AGORA 1.03 Shigella flexneri 2002017: Glyoxylate and dicarboxylate metabolism
Organism: Shigella flexneri 2002017
15 reactions and 24 genes.

reaction | equation | compartment | EC | gene rule | PMID
Formate Dehydrogenase | Formate + NAD+ => CO2 + NADH | cytosol | 1.2.1.2 | g.2556.peg.1780 or g.2556.peg.1519 or g.2556.peg.1811 or g.2556.peg.405 or g.2556.peg.4593 or g.2556.peg.4459 or g.2556.peg.4544 or g.2556.peg.4742 | -
Glycolaldehyde dehydrogenase | glycolaldehyde + H2O + NAD+ <=> glycolate + 2 H+ + NADH | cytosol | - | g.2556.peg.1385 | -
Glycolate oxidase | glycolate + O2 => glyoxylate + Hydrogen peroxide | cytosol | 1.1.3.15 | (g.2556.peg.2488 or g.2556.peg.2797) and unknown gene | -
glyoxalate carboligase | 2 glyoxylate + H+ => 2-Hydroxy-3-oxopropanoate + CO2 | cytosol | 4.1.1.47 | g.2556.peg.4064 | -
hydroxypyruvate isomerase | 3-hydroxypyruvate <=> 2-Hydroxy-3-oxopropanoate | cytosol | 5.3.1.22 | g.2556.peg.4862 | -
tartronate semialdehyde reductase | 2-Hydroxy-3-oxopropanoate + H+ + NADH <=> D-glycerate + NAD+ | cytosol | 1.1.1, 1.1.1.60 | (g.2556.peg.3190 or g.2556.peg.3460) or (g.2556.peg.3190 or g.2556.peg.3460) | -
Glycerate Kinase | ATP + D-glycerate => D-Glycerate 2-phosphate + ADP + H+ | cytosol | 2.7.1.165, 2.7.1.31 | g.2556.peg.2621 or g.2556.peg.1446 | -
tartronate semialdehyde reductase, NADP | 2-Hydroxy-3-oxopropanoate + H+ + NADPH => D-glycerate + NADP+ | cytosol | - | (g.2556.peg.3460 or g.2556.peg.3190) or (g.2556.peg.3460 or g.2556.peg.3190) | -
Glyoxylate synthase, reversible | CoA + H+ + (S)-malate(2-) <=> Acetyl-CoA + glyoxylate + H2O | cytosol | - | 591020.3.peg.3567 | -
Glycolate oxidase | glycolate + Ubiquinone-8 => glyoxylate + Ubiquinol-8 | cytosol | - | g.2556.peg.2597 and (g.2556.peg.2488 or g.2556.peg.2797) and g.2556.peg.2770 | -
Glycolate oxidase | glycolate + Menaquinone 8 => glyoxylate + Menaquinol 8 | cytosol | - | (g.2556.peg.2488 or g.2556.peg.2797) and g.2556.peg.2597 and g.2556.peg.2770 | -
Glycolate oxidase | 2-Demethylmenaquinone 8 + glycolate => 2-Demethylmenaquinol 8 + glyoxylate | cytosol | - | g.2556.peg.2597 and (g.2556.peg.2797 or g.2556.peg.2488) and g.2556.peg.2770 | -
lacaldehyde reductase (S-propane-1,2-diol forming) | H+ + (S)-lactaldehyde + NADH <=> (S)-propane-1,2-diol + NAD+ | cytosol | 1.1.1.77 | g.2556.peg.2419 or g.2556.peg.2419 | -
Phosphoglycolate Phosphatase | 2-phosphonatoglycolate(3-) + H2O => glycolate + phosphate | cytosol | 3.1.3.18 | g.2556.peg.3288 | -
L(+)-tartrate dehydratase | L-tartrate => H2O + Oxaloacetate | cytosol | 4.2.1.32 | g.2556.peg.2346 or g.2556.peg.2715 | -